A KEGG organism pathway
Organism: Mycobacterium leprae Br4923 (Prokaryotes > Bacteria > Actinomycetota > Mycobacterium)
The steps and any description are KEGG's general ones. This genome's genes are matched to them by orthology.
Only part of this genome's gene assignments is listed here. (part 6 of 6)

[Further reactions]
* Undecaprenyl-diphospho-N-acetylmuramoyl-L-alanyl-D-glutamyl-meso-2,6-diaminopimeloyl-D-alanyl-D-alanine <=> Undecaprenyl-diphospho-N-acetylmuramoyl-(N-acetylglucosamine)-L-alanyl-D-glutamyl-meso-2,6-diaminopimeloyl-D-alanyl-D-alanine. Undecaprenyl-diphospho-N-acetylmuramoyl-L-alanyl-D-glutamyl-meso-2,6-diaminopimeloyl-D-alanyl-D-alanine + UDP-N-acetyl-alpha-D-glucosamine <=> Undecaprenyl-diphospho-N-acetylmuramoyl-(N-acetylglucosamine)-L-alanyl-D-glutamyl-meso-2,6-diaminopimeloyl-D-alanyl-D-alanine + UDP (R05032, EC 2.4.1.227). Catalysed by UDP-N-acetylglucosamine--N-acetylmuramyl-(pentapeptide) pyrophosphoryl-undecaprenol N-acetylglucosamine transferase: murG (MLBr00914).
* UDP-glucose <=> alpha,alpha'-Trehalose 6-phosphate. UDP-glucose + alpha-D-Glucose 6-phosphate <=> UDP + alpha,alpha'-Trehalose 6-phosphate (R02737, EC 2.4.1.15). Catalysed by trehalose 6-phosphate synthase: otsA (MLBr02254).
* alpha,alpha'-Trehalose 6-phosphate <=> alpha,alpha-Trehalose. alpha,alpha'-Trehalose 6-phosphate + H2O <=> alpha,alpha-Trehalose + Orthophosphate (R02778, EC 3.1.3.12). Catalysed by trehalose 6-phosphate phosphatase: otsB2 (MLBr00414).
* D-Glucuronolactone <=> D-Glucarate. D-Glucuronolactone + NAD+ + 2 H2O <=> D-Glucarate + NADH + H+ (R02957, EC 1.2.1.3). Catalysed by aldehyde dehydrogenase (NAD+): MLBr02639.
* O-Succinyl-L-homoserine <=> 2-Oxobutanoate. O-Succinyl-L-homoserine + H2O <=> 2-Oxobutanoate + Succinate + Ammonia (R00999, EC 2.5.1.48). Catalysed by cystathionine gamma-synthase: metB.
* O-Succinyl-L-homoserine <=> L-Homocysteine. O-Succinyl-L-homoserine + Hydrogen sulfide <=> L-Homocysteine + Succinate (R01288, EC 2.5.1.48, 2.5.1.-). Catalysed by cystathionine gamma-synthase: metB; O-succinylhomoserine sulfhydrylase: metZ (MLBr00275).
* Indole-3-acetaldehyde <=> Indole-3-acetate. Indole-3-acetaldehyde + NAD+ + H2O <=> Indole-3-acetate + NADH + H+ (R02678, EC 1.2.1.3). Catalysed by aldehyde dehydrogenase (NAD+): MLBr02639.
* (Indol-3-yl)acetamide <=> Indole-3-acetate. (Indol-3-yl)acetamide + H2O <=> Indole-3-acetate + Ammonia (R03096, EC 3.5.1.4). Catalysed by amidase: MLBr01596.
* Nicotinate D-ribonucleoside <=> Nicotinate. Nicotinate D-ribonucleoside + Orthophosphate <=> Nicotinate + alpha-D-Ribose 1-phosphate + H+ (R02295, EC 2.4.2.1). Catalysed by purine-nucleoside phosphorylase: deoD.
* NAD+ <=> NADP+. ATP + NAD+ <=> ADP + NADP+ (R00104, EC 2.7.1.23). Catalysed by NAD+ kinase: MLBr01359.
* NAD+ <=> Nicotinamide. NAD+ + Histone N6-acetyl-L-lysine + H2O <=> Nicotinamide + Histone-L-lysine + O-Acetyl-ADP-ribose + H+ (R10633, EC 2.3.1.286). Catalysed by NAD-dependent protein deacetylase/lipoamidase: MLBr01511.
* NAD+ <=> Nicotinamide. NAD+ + Protein N6-acetyl-L-lysine + H2O <=> Nicotinamide + Protein lysine + O-Acetyl-ADP-ribose + H+ (R10634, EC 2.3.1.286). Catalysed by NAD-dependent protein deacetylase/lipoamidase: MLBr01511.
* NAD+ <=> NADP+. NADPH + NAD+ + H+ <=> NADP+ + NADH + H+ (R13176, EC 7.1.1.1). Catalysed by proton-translocating NAD(P)+ transhydrogenase subunit alpha: pntAB (MLBr02635), pntAA (MLBr02636); proton-translocating NAD(P)+ transhydrogenase subunit beta: pntB (MLBr02634).
* dGDP <=> dGTP. dGTP + Pyruvate <=> dGDP + Phosphoenolpyruvate (R01858, EC 2.7.1.40). Catalysed by pyruvate kinase: pykA.
* dGDP <=> dGMP. ATP + dGMP <=> ADP + dGDP (R02090, EC 2.7.4.8). Catalysed by guanylate kinase: gmk.
* dCDP <=> dCMP. ATP + dCMP <=> ADP + dCDP (R01665, EC 2.7.4.25). Catalysed by CMP/dCMP kinase: cmk.
* L-Alanine <=> Pyruvate. L-Alanine + NAD+ + H2O <=> Pyruvate + Ammonia + NADH + H+ (R00396, EC 1.4.1.1). Catalysed by alanine dehydrogenase: ald (MLBr01532).
* L-Alanine <=> D-Alanine (R00401, EC 5.1.1.1). Catalysed by alanine racemase: alr (MLBr00375).
* 4-Guanidinobutanamide <=> 4-Guanidinobutanoate. 4-Guanidinobutanamide + H2O <=> 4-Guanidinobutanoate + Ammonia (R03180, EC 3.5.1.4). Catalysed by amidase: MLBr01596.
* D-Arginine <=> 5-Guanidino-2-oxopentanoate. D-Arginine + H2O + Oxygen <=> 5-Guanidino-2-oxopentanoate + Ammonia + Hydrogen peroxide (R02923, EC 1.4.3.3). Catalysed by D-amino-acid oxidase: aao.
* Indole <=> L-Tryptophan. L-Serine + Indole <=> L-Tryptophan + H2O (R00674, EC 4.2.1.20). Catalysed by tryptophan synthase alpha chain: trpA; tryptophan synthase beta chain: trpB.
* Pyridoxal phosphate <=> Pyridoxamine phosphate. Pyridoxamine phosphate + H2O + Oxygen <=> Pyridoxal phosphate + Ammonia + Hydrogen peroxide (R00277, EC 1.4.3.5). Catalysed by pyridoxamine 5'-phosphate oxidase: pdxH.
* O-Phospho-L-serine <=> L-Cysteine. O-Phospho-L-serine + Hydrogen sulfide <=> L-Cysteine + Orthophosphate (R07274, EC 2.5.1.47). Catalysed by cysteine synthase: cysK.
* dTTP <=> dTMP. dTTP + H2O <=> dTMP + Diphosphate (R11323, EC 3.6.1.-). Catalysed by nucleoside triphosphate pyrophosphatase: MLBr00729.
* 7,8-Diaminononanoate <=> 8-Amino-7-(carboxyamino)nonanoate. 7,8-Diaminononanoate + CO2 <=> 8-Amino-7-(carboxyamino)nonanoate (R12933, EC 6.3.3.3). Catalysed by dethiobiotin synthetase: bioD.
* 3-Hydroxypimeloyl-CoA <=> 3-Oxopimeloyl-CoA. 3-Hydroxypimeloyl-CoA + NAD+ <=> 3-Oxopimeloyl-CoA + NADH + H+ (R05305, EC 1.1.1.35). Catalysed by 3-hydroxyacyl-CoA dehydrogenase / enoyl-CoA hydratase / 3-hydroxybutyryl-CoA epimerase: fadB.
* Biotin <=> Biotinyl-5'-AMP. ATP + Biotin <=> Diphosphate + Biotinyl-5'-AMP (R01074, EC 6.3.4.15). Catalysed by BirA family transcriptional regulator, biotin operon repressor / biotin---[acetyl-CoA-carboxylase] ligase: birA (MLBr00732).
* Biotinyl-5'-AMP <=> Holo-[carboxylase]. Biotinyl-5'-AMP + Apo-[carboxylase] <=> AMP + Holo-[carboxylase] (R05145, EC 6.3.4.15). Catalysed by BirA family transcriptional regulator, biotin operon repressor / biotin---[acetyl-CoA-carboxylase] ligase: birA.
* HCO3- <=> CO2. HCO3- + H+ <=> CO2 + H2O (R10092, EC 4.2.1.1). Catalysed by carbonic anhydrase: MLBr01919.
* 4a-Hydroxytetrahydrobiopterin <=> Dihydrobiopterin. 4a-Hydroxytetrahydrobiopterin <=> Dihydrobiopterin + H2O (R04734, EC 4.2.1.96). Catalysed by 4a-hydroxytetrahydrobiopterin dehydratase: MLBr01503A.
* Tetrahydrobiopterin <=> 7,8-Dihydrobiopterin. Tetrahydrobiopterin + NADP+ <=> 7,8-Dihydrobiopterin + NADPH + H+ (R11765, EC 1.5.1.3). Catalysed by dihydrofolate reductase: folA.
* 5-Oxoproline <=> L-Glutamate. ATP + 5-Oxoproline + 2 H2O <=> ADP + Orthophosphate + L-Glutamate (R00251, EC 3.5.2.9). Catalysed by 5-oxoprolinase (ATP-hydrolysing) subunit A: MLBr00333.
* D-Tagatose 6-phosphate <=> D-Tagatose 1,6-bisphosphate. D-Tagatose 6-phosphate + ATP <=> D-Tagatose 1,6-bisphosphate + ADP (R03236, EC 2.7.1.11). Catalysed by ATP-dependent phosphofructokinase / diphosphate-dependent phosphofructokinase: pfkA.
* myo-Inositol 4-phosphate <=> myo-Inositol. myo-Inositol 4-phosphate + H2O <=> myo-Inositol + Orthophosphate (R01186, EC 3.1.3.25). Catalysed by myo-inositol-1(or 4)-monophosphatase: suhB.
* 4-Aminobutyraldehyde <=> 4-Aminobutanoate. 4-Aminobutyraldehyde + NADP+ + H2O <=> 4-Aminobutanoate + NADPH + H+ (R01986, EC 1.2.1.3). Catalysed by aldehyde dehydrogenase (NAD+): MLBr02639.
* 4-Aminobutyraldehyde <=> 4-Aminobutanoate. 4-Aminobutyraldehyde + NAD+ + H2O <=> 4-Aminobutanoate + NADH + H+ (R02549, EC 1.2.1.3). Catalysed by aldehyde dehydrogenase (NAD+): MLBr02639.
* 3,4-Dihydroxymandelaldehyde <=> 3,4-Dihydroxyphenylethyleneglycol. 3,4-Dihydroxyphenylethyleneglycol + NAD+ <=> 3,4-Dihydroxymandelaldehyde + NADH + H+ (R04880, EC 1.1.1.1). Catalysed by alcohol dehydrogenase, propanol-preferring: MLBr02053.
* 3'-Phosphoadenylyl sulfate <=> Adenylyl sulfate. 3'-Phosphoadenylyl sulfate + H2O <=> Adenylyl sulfate + Orthophosphate (R00508, EC 3.1.3.7). Catalysed by 3'(2'), 5'-bisphosphate nucleotidase: MLBr01301.
* UDP-L-arabinose <=> UDP-L-arabinofuranose (R09009, EC 5.4.99.9). Catalysed by UDP-galactopyranose mutase: glf.
* sn-Glycerol 3-phosphate <=> Glycerone phosphate. sn-Glycerol 3-phosphate + NAD+ <=> Glycerone phosphate + NADH + H+ (R00842, EC 1.1.1.94). Catalysed by glycerol-3-phosphate dehydrogenase (NAD(P)+): gpdA (MLBr01679).
* sn-Glycerol 3-phosphate <=> Glycerone phosphate. sn-Glycerol 3-phosphate + NADP+ <=> Glycerone phosphate + NADPH + H+ (R00844, EC 1.1.1.94). Catalysed by glycerol-3-phosphate dehydrogenase (NAD(P)+): gpdA.
* sn-Glycerol 3-phosphate <=> Glycerol. ATP + Glycerol <=> ADP + sn-Glycerol 3-phosphate (R00847, EC 2.7.1.30). Catalysed by glycerol kinase: glpK (MLBr02314).
* sn-Glycerol 3-phosphate <=> Glycerone phosphate. sn-Glycerol 3-phosphate + FAD <=> Glycerone phosphate + FADH2 (R00848, EC 1.1.5.3). Catalysed by glycerol-3-phosphate dehydrogenase: glpD (MLBr00713).
* cis-4-Hydroxy-D-proline <=> 1-Pyrroline-4-hydroxy-2-carboxylate. cis-4-Hydroxy-D-proline + Oxygen <=> 1-Pyrroline-4-hydroxy-2-carboxylate + Hydrogen peroxide (R04221, EC 1.4.3.3). Catalysed by D-amino-acid oxidase: aao.
* CDP-diacylglycerol <=> Phosphatidylglycerophosphate. CDP-diacylglycerol + sn-Glycerol 3-phosphate <=> CMP + Phosphatidylglycerophosphate (R01801, EC 2.7.8.5). Catalysed by CDP-diacylglycerol---glycerol-3-phosphate 3-phosphatidyltransferase: MLBr00979.
* CDP-diacylglycerol + Phosphatidylglycerol <=> Cardiolipin. Phosphatidylglycerol + CDP-diacylglycerol <=> Cardiolipin + CMP (R02030, EC 2.7.8.41). Catalysed by cardiolipin synthase (CMP-forming): pgsA2 (MLBr02081).
* D-Glucose 6-phosphate <=> D-Fructose 6-phosphate (R00771, EC 5.3.1.9). Catalysed by glucose-6-phosphate isomerase: pgi.
* D-Glucose 6-phosphate <=> 1D-myo-Inositol 3-phosphate (R07324, EC 5.5.1.4). Catalysed by myo-inositol-1-phosphate synthase: MLBr00396.
* D-Ornithine <=> 5-Amino-2-oxopentanoic acid. D-Ornithine + H2O + Oxygen <=> 5-Amino-2-oxopentanoic acid + Ammonia + Hydrogen peroxide (R02457, EC 1.4.3.3). Catalysed by D-amino-acid oxidase: aao.
* Cys-Gly <=> Glycine + L-Cysteine. Cys-Gly + H2O <=> L-Cysteine + Glycine (R00899, EC 3.4.11.1, 3.4.11.2). Catalysed by leucyl aminopeptidase: pepA (MLBr00864); aminopeptidase N: MLBr01486.
* R-S-Cysteinylglycine <=> S-Substituted L-cysteine. R-S-Cysteinylglycine + H2O <=> S-Substituted L-cysteine + Glycine (R04951, EC 3.4.11.1, 3.4.11.2). Catalysed by leucyl aminopeptidase: pepA; aminopeptidase N: MLBr01486.
* L-Asparagine <=> L-Aspartate. L-Asparagine + H2O <=> L-Aspartate + Ammonia (R00485, EC 3.5.1.1). Catalysed by L-asparaginase: ansA (MLBr01198).
* L-Asparagine <=> L-Aspartate. ATP + L-Aspartate + L-Glutamine + H2O <=> AMP + Diphosphate + L-Asparagine + L-Glutamate (R00578, EC 6.3.5.4). Catalysed by asparagine synthase (glutamine-hydrolysing): asnB (MLBr00874).
* ITP <=> IMP. ITP + H2O <=> IMP + Diphosphate (R00720, EC 3.6.1.66). Catalysed by XTP/dITP diphosphohydrolase: MLBr01175.
* ITP <=> IDP. ATP + IDP <=> ADP + ITP (R00722, EC 2.7.4.6). Catalysed by nucleoside-diphosphate kinase: ndk.
* Ethanol <=> Acetaldehyde. Ethanol + NADP+ <=> Acetaldehyde + NADPH + H+ (R00746, EC 1.1.1.2). Catalysed by alcohol dehydrogenase (NADP+): adhA (MLBr01730).
* Ethanol <=> Acetaldehyde. Ethanol + NAD+ <=> Acetaldehyde + NADH + H+ (R00754, EC 1.1.1.1). Catalysed by alcohol dehydrogenase, propanol-preferring: MLBr02053.
* Dolichyl phosphate D-mannose <=> GDP-mannose + Dolichyl phosphate. GDP-mannose + Dolichyl phosphate <=> GDP + Dolichyl phosphate D-mannose (R01009, EC 2.4.1.83). Catalysed by dolichol-phosphate mannosyltransferase: MLBr01440.
* Cob(I)alamin <=> Cobamide coenzyme. ATP + Cob(I)alamin <=> Triphosphate + Cobamide coenzyme (R01492, EC 2.5.1.17). Catalysed by cob(I)alamin adenosyltransferase: MLBr01149.
* Pyridoxal <=> Pyridoxine. Pyridoxine + NADP+ <=> Pyridoxal + NADPH + H+ (R01708, EC 1.1.1.65). Catalysed by pyridoxine 4-dehydrogenase: MLBr00458.
* Pyridoxal <=> Pyridoxamine. Pyridoxamine + H2O + Oxygen <=> Pyridoxal + Ammonia + Hydrogen peroxide (R01710, EC 1.4.3.5). Catalysed by pyridoxamine 5'-phosphate oxidase: pdxH.
* Pyridoxal <=> Pyridoxine. Pyridoxine + Oxygen <=> Pyridoxal + Hydrogen peroxide (R01711, EC 1.4.3.5). Catalysed by pyridoxamine 5'-phosphate oxidase: pdxH.
* (R)-S-Lactoylglutathione <=> (R)-Lactate. (R)-S-Lactoylglutathione + H2O <=> Glutathione + (R)-Lactate (R01736, EC 3.1.2.6). Catalysed by hydroxyacylglutathione hydrolase: MLBr00493.
* O-Acetyl-L-homoserine <=> L-Homoserine. Acetyl-CoA + L-Homoserine <=> CoA + O-Acetyl-L-homoserine (R01776, EC 2.3.1.31). Catalysed by homoserine O-acetyltransferase/O-succinyltransferase: metA.
* O-Acetyl-L-homoserine <=> L-Homocysteine. O-Acetyl-L-homoserine + Thiosulfate + Thioredoxin + H+ <=> L-Homocysteine + Sulfite + Thioredoxin disulfide + Acetate (R02026). Catalysed by cystathionine gamma-synthase: metB.
* Imidazole-4-acetaldehyde <=> Imidazole-4-acetate. Imidazole-4-acetaldehyde + NAD+ + H2O <=> Imidazole-4-acetate + NADH + H+ (R04065, EC 1.2.1.3). Catalysed by aldehyde dehydrogenase (NAD+): MLBr02639.
* Nicotinamide-beta-riboside <=> Nicotinamide. Nicotinamide-beta-riboside + Orthophosphate <=> Nicotinamide + alpha-D-Ribose 1-phosphate (R02294, EC 2.4.2.1). Catalysed by purine-nucleoside phosphorylase: deoD.
* Nicotinamide D-ribonucleotide <=> NAD+. ATP + Nicotinamide D-ribonucleotide <=> Diphosphate + NAD+ (R00137, EC 2.7.7.18). Catalysed by nicotinate-nucleotide adenylyltransferase: MLBr01454.
* Deoxycytidine <=> Deoxyuridine. Deoxycytidine + H2O <=> Deoxyuridine + Ammonia (R02485, EC 3.5.4.5). Catalysed by cytidine deaminase: cdd.
* Deoxyuridine <=> Uracil. Deoxyuridine + Orthophosphate <=> Uracil + 2-Deoxy-D-ribose 1-phosphate (R02484, EC 2.4.2.1). Catalysed by purine-nucleoside phosphorylase: deoD.
* beta-D-Fructose 6-phosphate <=> alpha-D-Glucose 6-phosphate. alpha-D-Glucose 6-phosphate <=> beta-D-Fructose 6-phosphate (R02740, EC 5.3.1.9). Catalysed by glucose-6-phosphate isomerase: pgi.
* 2-Deoxy-D-ribose 5-phosphate <=> D-Glyceraldehyde 3-phosphate. 2-Deoxy-D-ribose 5-phosphate <=> D-Glyceraldehyde 3-phosphate + Acetaldehyde (R01066, EC 4.1.2.4). Catalysed by deoxyribose-phosphate aldolase: deoC (MLBr02451).
* 3-Oxoacyl-[acyl-carrier protein] <=> (3R)-3-Hydroxyacyl-[acyl-carrier protein]. (3R)-3-Hydroxyacyl-[acyl-carrier protein] + NADP+ <=> 3-Oxoacyl-[acyl-carrier protein] + NADPH + H+ (R02767, EC 1.1.1.100). Catalysed by 3-oxoacyl-[acyl-carrier protein] reductase: fabG4.
* UDP-N-acetylmuramoyl-L-alanine <=> UDP-N-acetylmuramoyl-L-alanyl-D-glutamate. ATP + UDP-N-acetylmuramoyl-L-alanine + D-Glutamate <=> ADP + Orthophosphate + UDP-N-acetylmuramoyl-L-alanyl-D-glutamate (R02783, EC 6.3.2.9). Catalysed by UDP-N-acetylmuramoylalanine--D-glutamate ligase: murD (MLBr00912).
* UDP-N-acetylmuramoyl-L-alanyl-gamma-D-glutamyl-L-lysine <=> UDPMurNAc(oyl-L-Ala-D-gamma-Glu-L-Lys-D-Ala-D-Ala). ATP + UDP-N-acetylmuramoyl-L-alanyl-gamma-D-glutamyl-L-lysine + D-Alanyl-D-alanine <=> ADP + Orthophosphate + UDPMurNAc(oyl-L-Ala-D-gamma-Glu-L-Lys-D-Ala-D-Ala) (R04573, EC 6.3.2.10). Catalysed by UDP-N-acetylmuramoyl-tripeptide--D-alanyl-D-alanine ligase: murF.
* UDPMurNAc(oyl-L-Ala-D-gamma-Glu-L-Lys-D-Ala-D-Ala) <=> MurAc(oyl-L-Ala-D-gamma-Glu-L-Lys-D-Ala-D-Ala)-diphospho-undecaprenol. UDPMurNAc(oyl-L-Ala-D-gamma-Glu-L-Lys-D-Ala-D-Ala) + di-trans,poly-cis-Undecaprenyl phosphate <=> UMP + MurAc(oyl-L-Ala-D-gamma-Glu-L-Lys-D-Ala-D-Ala)-diphospho-undecaprenol (R05629, EC 2.7.8.13). Catalysed by phospho-N-acetylmuramoyl-pentapeptide-transferase: mraY.
* MurAc(oyl-L-Ala-D-gamma-Glu-L-Lys-D-Ala-D-Ala)-diphospho-undecaprenol <=> Undecaprenyl-diphospho-N-acetylmuramoyl-(N-acetylglucosamine)-L-alanyl-gamma-D-glutamyl-L-lysyl-D-alanyl-D-alanine. MurAc(oyl-L-Ala-D-gamma-Glu-L-Lys-D-Ala-D-Ala)-diphospho-undecaprenol + UDP-N-acetyl-alpha-D-glucosamine <=> Undecaprenyl-diphospho-N-acetylmuramoyl-(N-acetylglucosamine)-L-alanyl-gamma-D-glutamyl-L-lysyl-D-alanyl-D-alanine + UDP (R05662, EC 2.4.1.227). Catalysed by UDP-N-acetylglucosamine--N-acetylmuramyl-(pentapeptide) pyrophosphoryl-undecaprenol N-acetylglucosamine transferase: murG.
* Undecaprenyl-diphospho-N-acetylmuramoyl-(N-acetylglucosamine)-L-alanyl-gamma-D-glutamyl-L-lysyl-D-alanyl-D-alanine <=> Undecaprenyl-diphospho-N-acetylmuramoyl-(N-acetylglucosamine)-L-alanyl-D-isoglutaminyl-L-lysyl-D-alanyl-D-alanine. ATP + Undecaprenyl-diphospho-N-acetylmuramoyl-(N-acetylglucosamine)-L-alanyl-gamma-D-glutamyl-L-lysyl-D-alanyl-D-alanine + Ammonia <=> ADP + Orthophosphate + Undecaprenyl-diphospho-N-acetylmuramoyl-(N-acetylglucosamine)-L-alanyl-D-isoglutaminyl-L-lysyl-D-alanyl-D-alanine (R05030, EC 6.3.5.13). Catalysed by lipid II isoglutaminyl synthase (glutamine-hydrolysing): MLBr02327; lipid II isoglutaminyl synthase (glutamine-hydrolysing): MLBr02326.
* XTP <=> Xanthosine 5'-phosphate. XTP + H2O <=> Xanthosine 5'-phosphate + Diphosphate (R02720, EC 3.6.1.66). Catalysed by XTP/dITP diphosphohydrolase: MLBr01175.
* Pantetheine <=> Pantetheine 4'-phosphate. ATP + Pantetheine <=> ADP + Pantetheine 4'-phosphate (R02971, EC 2.7.1.33). Catalysed by type I pantothenate kinase: coaA; type III pantothenate kinase: MLBr00232.
* UDP-N-acetylmuramoyl-L-alanine <=> UDP-N-acetylmuramate. ATP + UDP-N-acetylmuramate + L-Alanine <=> ADP + Orthophosphate + UDP-N-acetylmuramoyl-L-alanine (R03193, EC 6.3.2.8). Catalysed by UDP-N-acetylmuramate--alanine ligase: murC (MLBr00915).
* O-Acetyl-L-homoserine <=> L-Cystathionine. O-Acetyl-L-homoserine + L-Cysteine <=> L-Cystathionine + Acetate (R03217, EC 2.5.1.48). Catalysed by cystathionine gamma-synthase: metB.
* 4-Trimethylammoniobutanal <=> 4-Trimethylammoniobutanoate. 4-Trimethylammoniobutanal + NAD+ + H2O <=> 4-Trimethylammoniobutanoate + NADH + H+ (R03283, EC 1.2.1.3). Catalysed by aldehyde dehydrogenase (NAD+): MLBr02639.
* Carbamate <=> Carbamoyl phosphate. ATP + Carbamate <=> ADP + Carbamoyl phosphate (R01395, EC 6.3.5.5). Catalysed by carbamoyl-phosphate synthase large subunit: carB; carbamoyl-phosphate synthase small subunit: carA.
* D-Allose 6-phosphate <=> D-Allulose 6-phosphate (R09030, EC 5.3.1.6). Catalysed by ribose 5-phosphate isomerase B: MLBr01484.
* L-Selenocysteine <=> L-Alanine + Hydrogen selenide. L-Selenocysteine + Reduced acceptor <=> Hydrogen selenide + L-Alanine + Acceptor (R03599, EC 4.4.1.16). Catalysed by cysteine desulfurase / selenocysteine lyase: MLBr00842.
* Glutaminyl-tRNA <=> L-Glutamyl-tRNA(Gln). Glutaminyl-tRNA + L-Glutamate + Orthophosphate + ADP <=> L-Glutamyl-tRNA(Gln) + L-Glutamine + ATP + H2O (R03905, EC 6.3.5.7). Catalysed by aspartyl-tRNA(Asn)/glutamyl-tRNA(Gln) amidotransferase subunit A: gatA (MLBr01702); aspartyl-tRNA(Asn)/glutamyl-tRNA(Gln) amidotransferase subunit B: gatB (MLBr01700); aspartyl-tRNA(Asn)/glutamyl-tRNA(Gln) amidotransferase subunit C: gatC (MLBr01703).
* 3-Hydroxyisovaleryl-CoA <=> 3-Methylcrotonyl-CoA. 3-Hydroxyisovaleryl-CoA <=> 3-Methylcrotonyl-CoA + H2O (R04137, EC 4.2.1.17). Catalysed by enoyl-CoA hydratase: MLBr01241, MLBr01724, MLBr02402; 3-hydroxyacyl-CoA dehydrogenase / enoyl-CoA hydratase / 3-hydroxybutyryl-CoA epimerase: fadB.
* (2S,3S)-3-Hydroxy-2-methylbutanoyl-CoA <=> 2-Methylacetoacetyl-CoA. (2S,3S)-3-Hydroxy-2-methylbutanoyl-CoA + NAD+ <=> 2-Methylacetoacetyl-CoA + NADH + H+ (R04203, EC 1.1.1.35). Catalysed by 3-hydroxyacyl-CoA dehydrogenase / enoyl-CoA hydratase / 3-hydroxybutyryl-CoA epimerase: fadB.
* (2S,3S)-3-Hydroxy-2-methylbutanoyl-CoA <=> 2-Methylbut-2-enoyl-CoA. (2S,3S)-3-Hydroxy-2-methylbutanoyl-CoA <=> 2-Methylbut-2-enoyl-CoA + H2O (R04204, EC 4.2.1.17). Catalysed by enoyl-CoA hydratase: MLBr01241, MLBr01724, MLBr02402; 3-hydroxyacyl-CoA dehydrogenase / enoyl-CoA hydratase / 3-hydroxybutyryl-CoA epimerase: fadB.
* 2-Methylbut-2-enoyl-CoA <=> (S)-2-Methylbutanoyl-CoA. (S)-2-Methylbutanoyl-CoA + Acceptor <=> 2-Methylbut-2-enoyl-CoA + Reduced acceptor (R03172, EC 1.3.8.7). Catalysed by acyl-CoA dehydrogenase: fadE23.
* 5-Hydroxyindoleacetaldehyde <=> 5-Hydroxyindoleacetate. 5-Hydroxyindoleacetaldehyde + NAD+ + H2O <=> 5-Hydroxyindoleacetate + H+ + NADH (R04903, EC 1.2.1.3). Catalysed by aldehyde dehydrogenase (NAD+): MLBr02639.
* L-Selenocysteine <=> L-Selenocystathionine. O-Phosphorylhomoserine + L-Selenocysteine <=> L-Selenocystathionine + Orthophosphate (R04944, EC 2.5.1.48). Catalysed by cystathionine gamma-synthase: metB.
* L-Selenocystathionine <=> Selenohomocysteine. L-Selenocystathionine + H2O <=> Selenohomocysteine + Ammonia + Pyruvate (R04941, EC 4.4.1.13). Catalysed by cysteine-S-conjugate beta-lyase: MLBr01794.
* Selenohomocysteine <=> L-Selenomethionine. Selenohomocysteine + 5-Methyltetrahydropteroyltri-L-glutamate <=> L-Selenomethionine + Tetrahydropteroyltri-L-glutamate (R09365, EC 2.1.1.13, 2.1.1.14). Catalysed by 5-methyltetrahydrofolate--homocysteine methyltransferase: metH; 5-methyltetrahydropteroyltriglutamate--homocysteine methyltransferase: metE.
* L-Selenomethionine <=> Selenomethionyl-tRNA(Met). ATP + L-Selenomethionine + tRNA(Met) <=> AMP + Diphosphate + Selenomethionyl-tRNA(Met) (R04773, EC 6.1.1.10). Catalysed by methionyl-tRNA synthetase: metS (MLBr00238).
* L-Selenocysteine <=> L-Selenocystathionine. O-Succinyl-L-homoserine + L-Selenocysteine <=> L-Selenocystathionine + Succinate (R04946, EC 2.5.1.48). Catalysed by cystathionine gamma-synthase: metB.
* trans-3-Chloroacrylic acid <=> trans-3-Chloroallyl aldehyde. trans-3-Chloroallyl aldehyde + H2O <=> trans-3-Chloroacrylic acid + 2 H+ (R05237, EC 1.2.1.3). Catalysed by aldehyde dehydrogenase (NAD+): MLBr02639.
* trans-3-Chloroallyl aldehyde <=> trans-3-Chloro-2-propene-1-ol. trans-3-Chloro-2-propene-1-ol + NAD+ <=> trans-3-Chloroallyl aldehyde + NADH + H+ (R05233, EC 1.1.1.1). Catalysed by alcohol dehydrogenase, propanol-preferring: MLBr02053.
* cis-3-Chloroacrylic acid <=> cis-3-Chloroallyl aldehyde. cis-3-Chloroallyl aldehyde + H2O <=> cis-3-Chloroacrylic acid + 2 H+ (R05238, EC 1.2.1.3). Catalysed by aldehyde dehydrogenase (NAD+): MLBr02639.
* cis-3-Chloroallyl aldehyde <=> cis-3-Chloro-2-propene-1-ol. cis-3-Chloro-2-propene-1-ol + NAD+ <=> cis-3-Chloroallyl aldehyde + NADH + H+ (R05234, EC 1.1.1.1). Catalysed by alcohol dehydrogenase, propanol-preferring: MLBr02053.
* Chloroacetic acid <=> Chloroacetaldehyde. Chloroacetaldehyde + NAD+ + H2O <=> Chloroacetic acid + NADH + H+ (R05286, EC 1.2.1.3). Catalysed by aldehyde dehydrogenase (NAD+): MLBr02639.
* cis-2-Chloro-4-carboxymethylenebut-2-en-1,4-olide <=> 2-Chloromaleylacetate. cis-2-Chloro-4-carboxymethylenebut-2-en-1,4-olide + H2O <=> 2-Chloromaleylacetate (R05511, EC 3.1.1.45). Catalysed by carboxymethylenebutenolidase: MLBr01444.
* 4-Fluoromuconolactone <=> 2-Maleylacetate. 4-Fluoromuconolactone + H2O <=> 2-Maleylacetate + Hydrofluoric acid (R08121, EC 3.1.1.45). Catalysed by carboxymethylenebutenolidase: MLBr01444.
* (S)-2-Aminobutanoate <=> 2-Oxobutanoate. (S)-2-Aminobutanoate + 2-Oxoglutarate <=> 2-Oxobutanoate + L-Glutamate (R10991, EC 2.6.1.42). Catalysed by branched-chain amino acid aminotransferase: ilvE.
* Triacylated phosphatidyl-myo-inositol tetramannoside <=> Triacylated phosphatidyl-myo-inositol pentamannoside. beta-D-Mannosylphosphodecaprenol + Triacylated phosphatidyl-myo-inositol tetramannoside <=> Decaprenol phosphate + Triacylated phosphatidyl-myo-inositol pentamannoside (R11997, EC 2.4.1.-). Catalysed by alpha-1,2-mannosyltransferase: MLBr01504.

[Other genes on the map]
* atpB (MLBr01139): F-type H+-transporting ATPase subunit a [K02108]
* atpF (MLBr01141): F-type H+-transporting ATPase subunit b [K02109]
* atpH (MLBr01142): F-type H+-transporting ATPase subunit b [K02109, K02113]
* atpE (MLBr01140): F-type H+-transporting ATPase subunit c [K02110]
* atpA (MLBr01143): F-type H+/Na+-transporting ATPase subunit alpha [K02111; EC 7.1.2.2, 7.2.2.1]
* atpD (MLBr01145): F-type H+/Na+-transporting ATPase subunit beta [K02112; EC 7.1.2.2, 7.2.2.1]
* atpC (MLBr01146): F-type H+-transporting ATPase subunit epsilon [K02114]
* atpG (MLBr01144): F-type H+-transporting ATPase subunit gamma [K02115]
* MLBr01728: cytochrome c oxidase subunit I [K02274; EC 7.1.1.9]
* ctaC (MLBr00875): cytochrome c oxidase subunit II [K02275; EC 7.1.1.9]
* ctaE (MLBr00882): cytochrome c oxidase subunit III [K02276; EC 7.1.1.9]
* pbpB (MLBr00908): cell division protein FtsI (penicillin-binding protein 3) [K03587; EC 3.4.16.4]
* MLBr02061: NADH:quinone reductase (non-electrogenic) [K03885; EC 1.6.5.9]
* qcrC (MLBr00881): quinol---cytochrome-c reductase cytochrome c subunit [K03889; EC 7.1.1.8]
* qcrA (MLBr00880): quinol---cytochrome c reductase iron-sulfur subunit [K03890; EC 7.1.1.8]
* qcrB (MLBr00879): quinol---cytochrome-c reductase cytochrome b subunit [K03891; EC 7.1.1.8]
* pbpA (MLBr00018): penicillin-binding protein A [K05364]
* MLBr00691: serine-type D-Ala-D-Ala carboxypeptidase (penicillin-binding protein 5/6) [K07258; EC 3.4.16.4]
* MLBr00211: serine-type D-Ala-D-Ala carboxypeptidase/endopeptidase (penicillin-binding protein 4) [K07259; EC 3.4.16.4, 3.4.21.-]
* MLBr00107: galactan 5-O-arabinofuranosyltransferase [K13686; EC 2.4.2.46]
* MLBr00096: arabinofuranosyltransferase [K13687; EC 2.4.2.-]
* MLBr01389: mannosyltransferase [K14340; EC 2.4.1.-]
* MLBr00876: cytochrome c oxidase subunit IV [K27109; EC 7.1.1.9]
* MLBr00750: cell wall biosynthesis protein [K27775]

This pathway is Metabolic pathways - Mycobacterium leprae Br4923.
KEGG pathway mlb01100

[Modules complete in this genome]
* Valine/isoleucine biosynthesis, pyruvate => valine / 2-oxobutanoate => isoleucine (M00019)
* Serine biosynthesis, glycerate-3P => serine (M00020)
* Cysteine biosynthesis, serine => cysteine (M00021)
* Histidine biosynthesis, PRPP => histidine (M00026)
* Ornithine biosynthesis, glutamate => ornithine (M00028)
* De novo purine biosynthesis, PRPP + glutamine => IMP (M00048)
* Adenine ribonucleotide biosynthesis, IMP => ADP,ATP (M00049)
* Guanine ribonucleotide biosynthesis, IMP => GDP,GTP (M00050)
* Pyrimidine ribonucleotide biosynthesis, UMP => UDP/UTP,CDP/CTP (M00052)
* Deoxyribonucleotide biosynthesis, ADP/GDP/CDP/UDP => dATP/dGTP/dCTP/dUTP (M00053)
* beta-Oxidation, acyl-CoA synthesis (M00086)
* Succinate dehydrogenase, prokaryotes (M00149)
* Citrate cycle, first carbon oxidation, oxaloacetate => 2-oxoglutarate (M00010)
* Citrate cycle, second carbon oxidation, 2-oxoglutarate => oxaloacetate (M00011)
* Glyoxylate cycle (M00012)
* Glycolysis, core module involving three-carbon compounds (M00002)
* Gluconeogenesis, oxaloacetate => fructose-6P (M00003)
* PRPP biosynthesis, ribose-5P => PRPP (M00005)
* Glycolysis (Embden-Meyerhof pathway), glucose => pyruvate (M00001)
* NAD biosynthesis, aspartate => quinolinate => NAD (M00115)
* Pentose phosphate pathway, non-oxidative phase, fructose-6P => ribose-5P (M00007)
* Citrate cycle (TCA cycle, Krebs cycle) (M00009)
* Proline biosynthesis, glutamate => proline (M00015)
* Methionine biosynthesis, aspartate => homoserine => methionine (M00017)
* Threonine biosynthesis, aspartate => homoserine => threonine (M00018)
* Coenzyme A biosynthesis, pantothenate => CoA (M00120)
* Biotin biosynthesis, pimeloyl-ACP/CoA => biotin (M00123)
* Propanoyl-CoA metabolism, propanoyl-CoA => succinyl-CoA (M00741)
* Cytochrome bc1 complex respiratory unit (M00151)
* Cytochrome c oxidase, prokaryotes (M00155)
* Glycine cleavage system (M00621)
* Isoleucine biosynthesis, threonine => 2-oxobutanoate => isoleucine (M00570)
* F-type ATPase, prokaryotes and chloroplasts (M00157)
* Leucine biosynthesis, 2-oxoisovalerate => 2-oxoisocaproate (M00432)
* Fatty acid biosynthesis, initiation (M00082)
* Fatty acid biosynthesis, elongation (M00083)
* CAM (Crassulacean acid metabolism), dark (M00168)
* Pyruvate oxidation, pyruvate => acetyl-CoA (M00307)
* Phosphatidylethanolamine (PE) biosynthesis, PA => PS => PE (M00093)
* Arginine biosynthesis, ornithine => arginine (M00844)
* dTDP-L-Rha biosynthesis, Glc-1P => dTDP-L-Rha (M00793)
* Glycogen biosynthesis, glucose-1P => glycogen/starch (M00854)
* Lipoic acid biosynthesis, plants and bacteria, octanoyl-ACP => dihydrolipoyl-E2/H (M00881)
* Pyrimidine deoxyribonucleotide biosynthesis, UDP => dTTP (M00938)
* Heme biosynthesis, bacteria, glutamyl-tRNA => coproporphyrin III => heme (M00926)
* UDP-GlcNAc biosynthesis, prokaryotes, Fru-6P => UDP-GlcNAc (M00909)
* Pyridoxal phosphate biosynthesis, R5P + glyceraldehyde-3P + glutamine => pyridoxal-P (M00916)
* UDP-MurNAc biosynthesis, Fru-6P => UDP-MurNAc (M00995)
* Galactofuranan biosynthesis, decaprenyl phosphate + UDP-GlcNAc (+ dTDP-Rha/UDP-Galf) => GL-5 (M00888)
* Mycolic acid biosynthesis, meromycolic acid + alpha-carboxyacyl-CoA + trehalose => TMM => TDM/mAGP/GMM (M00887)
* UDP-Galf biosynthesis, UDP-Glc => UDP-Galf (M01004)
* GDP-Man biosynthesis, Fru-6P => GDP-Man (M01000)

[Related pathways]
* Glycolysis / Gluconeogenesis; Citrate cycle (TCA cycle); Pentose phosphate pathway; Pentose and glucuronate interconversions; Fructose and mannose metabolism; Galactose metabolism; Fatty acid biosynthesis; Fatty acid degradation; Ubiquinone and other terpenoid-quinone biosynthesis; Oxidative phosphorylation; Arginine biosynthesis; Purine metabolism; Pyrimidine metabolism; Alanine, aspartate and glutamate metabolism; Glycine, serine and threonine metabolism; Monobactam biosynthesis; Cysteine and methionine metabolism; Valine, leucine and isoleucine degradation; Valine, leucine and isoleucine biosynthesis; Lysine biosynthesis; Lysine degradation; Arginine and proline metabolism; Carbapenem biosynthesis; Histidine metabolism; Tyrosine metabolism; Phenylalanine metabolism; Chlorocyclohexane and chlorobenzene degradation; Benzoate degradation; Fluorobenzoate degradation; Tryptophan metabolism; Phenylalanine, tyrosine and tryptophan biosynthesis; Novobiocin biosynthesis; beta-Alanine metabolism; Taurine and hypotaurine metabolism; Selenocompound metabolism; Cyanoamino acid metabolism; D-Amino acid metabolism; Glutathione metabolism; Starch and sucrose metabolism; Other types of O-glycan biosynthesis; Mannose type O-glycan biosynthesis; Amino sugar and nucleotide sugar metabolism; Streptomycin biosynthesis; Polyketide sugar unit biosynthesis; Acarbose and validamycin biosynthesis; O-Antigen nucleotide sugar biosynthesis; O-Antigen repeat unit biosynthesis; Exopolysaccharide biosynthesis; Peptidoglycan biosynthesis; Teichoic acid biosynthesis; Glycerolipid metabolism; Inositol phosphate metabolism; Glycerophospholipid metabolism; Lipoarabinomannan (LAM) biosynthesis; Arabinogalactan biosynthesis - Mycobacterium; Pyruvate metabolism; Toluene degradation; Chloroalkane and chloroalkene degradation; Naphthalene degradation; Aminobenzoate degradation; Glyoxylate and dicarboxylate metabolism; Propanoate metabolism; Styrene degradation; Butanoate metabolism; C5-Branched dibasic acid metabolism; One carbon pool by folate; Methane metabolism; Carbon fixation by Calvin cycle; Other carbon fixation pathways; Thiamine metabolism; Riboflavin metabolism; Vitamin B6 metabolism; Nicotinate and nicotinamide metabolism; Pantothenate and CoA biosynthesis; Biotin metabolism; Lipoic acid metabolism; Folate biosynthesis; Porphyrin metabolism; Terpenoid backbone biosynthesis; Limonene degradation; Pinene, camphor and geraniol degradation; Nitrogen metabolism; Sulfur metabolism; Caprolactam degradation; Drug metabolism - other enzymes; Steroid degradation; Biosynthesis of unsaturated fatty acids
